Fatty acid biosynthesis in Streptococcus mutans 24
Subsystem of AGORA2 Streptococcus mutans 24, a genome-scale metabolic model of Streptococcus mutans 24, version 2.01. It holds 3 reactions and 1 gene.

1. 3-Hydroxy-OPC4-CoA :NAD+ Oxidoreductase
   3-Hydroxy-OPC4-CoA + NAD+ ⇌ 3-Oxo-OPC4-CoA + H+ + NADH  (cytosol)
   Genes: WP_002309392.1

2. 3-Hydroxy-OPC6-CoA:NAD+ Oxidoreductase
   3-Hydroxy-OPC6-CoA + NAD+ ⇌ 3-Oxo-OPC6-CoA + H+ + NADH  (cytosol)
   Genes: WP_002309392.1

3. 3-Hydroxy-OPC8-CoA:NAD+ Oxidoreductase
   3-Hydroxy-OPC8-CoA + NAD+ ⇌ 3-Oxo-OPC8-CoA + H+ + NADH  (cytosol)
   Genes: WP_002309392.1